# Cardiolipin Biosynthesis CL(14:0/15:1(11Z)/16:1(9Z)/25:1(9Z)) (PW008843)

Organism: Saccharomyces cerevisiae S288C
Source: YMDB

## Reactions of these enzymes among the pathway's metabolites
1. PA(14:0/15:1(11Z)) + Hydrogen Ion + Cytidine triphosphate => Pyrophosphate + CDP-DG(14:0/15:1(11Z)); enzyme: Phosphatidate cytidylyltransferase (CDS1), Phosphatidate cytidylyltransferase, mitochondrial (TAM41)
2. CDP-DG(14:0/15:1(11Z)) + Glycerol 3-phosphate => PGP(16:0/16:0) + Hydrogen Ion + Cytidine monophosphate; enzyme: CDP-diacylglycerol--glycerol-3-phosphate 3-phosphatidyltransferase (PGS1)
3. PGP(16:0/16:0) + water => phosphate + PG(16:0/16:0); enzyme: Phosphatidylglycerophosphatase GEP4, mitochondrial (GEP4)
4. PG(16:0/16:0) + CDP-DG(16:1(9Z)/25:1(9Z)) => Cytidine monophosphate + Hydrogen Ion + CL(14:0/15:1(11Z)/16:1(9Z)/25:1(9Z)); enzyme: Cardiolipin synthase (CRD1)
5. CL(14:0/15:1(11Z)/16:1(9Z)/25:1(9Z)) => 1-MLCL(0:0/16:0/16:0/16:0); enzyme: Cld1p (N1P9W4)
6. 2-MLCL(16:0/16:0/16:0/0:0) => CL(14:0/15:1(11Z)/16:1(9Z)/25:1(9Z)); enzyme: Taz1p (N1NWI7)

## Proteins
Probable 1-acyl-sn-glycerol-3-phosphate acyltransferase (SLC1, YDL052C, P33333); Glycerol-3-phosphate O-acyltransferase 1 (GPT1, YBL011W, P32784); Glycerol-3-phosphate O-acyltransferase 2 (GPT2, YKR067W, P36148); Lysophospholipid acyltransferase (ALE1, YOR175C, Q08548); CDP-diacylglycerol--glycerol-3-phosphate 3-phosphatidyltransferase (PGS1, YCL004W, P25578); Phosphatidate cytidylyltransferase (CDS1, YBR029C, P38221); Cardiolipin synthase (CRD1, YDL142C, Q07560); Lipase 5 (TGL5, YOR081C, Q12043); Lipase 4 (TGL4, YKR089C, P36165); Phosphatidylglycerophosphatase GEP4, mitochondrial (GEP4, YHR100C, P38812); Taz1p (N1NWI7); Cld1p (N1P9W4); Mitochondrial distribution and morphology protein 35 (MDM35, YKL053C-A, O60200); Mitochondrial distribution and morphology protein 10 (MDM10, YAL010C, P18409); Maintenance of mitochondrial morphology protein 1 (MMM1, YLL006W, P41800); Mitochondrial distribution and morphology protein 34 (MDM34, YGL219C, P53083); Phosphatidate cytidylyltransferase, mitochondrial (TAM41, YGR046W, P53230); Protein UPS1, mitochondrial (UPS1, YLR193C, Q05776); Lysophosphatidic acid:oleoyl-CoA acyltransferase 1 (LOA1, YPR139C, Q06508); Mitochondrial distribution and morphology protein 12 (MDM12, YOL009C, Q92328)

## Metabolites
Coenzyme A; Glycerol 3-phosphate; Pyrophosphate; LPA(16:0/0:0); Cytidine triphosphate; Palmityl-CoA; Dihydroxyacetone phosphate; Cytidine monophosphate; NADPH; NADP; hexadec-2-enoyl-CoA; palmitoyl-CoA; hydron; water; phosphate; PA(16:0/16:1(9Z)); CL(14:0/15:1(11Z)/16:1(9Z)/25:1(9Z)); 1-MLCL(0:0/16:0/16:0/16:0); 2-MLCL(16:0/16:0/16:0/0:0); CDP-DG(14:0/15:1(11Z)); CDP-DG(16:1(9Z)/25:1(9Z)); PA(14:0/15:1(11Z)); PGP(16:0/16:0); PG(16:0/16:0); Glycerone phosphate